Cardiolipin Biosynthesis CL(i-13:0/a-13:0/a-15:0/18:2(9Z,11Z))[rac] (SMP0408577)

Organism: Mus musculus
Category: Metabolite Pathway / Metabolic

Summary
Cardiolipin (CL) is an important component of the inner mitochondrial membrane where it constitutes about 20% of the total lipid composition. It is essential for the optimal function of numerous enzymes that are involved in mitochondrial energy metabolism (Wikipedia). Cardiolipin biosynthesis occurs mainly in the mitochondria, but there also exists an alternative synthesis route for CDP-diacylglycerol that takes place in the endoplasmic reticulum. This second route may supplement this pathway. All membrane-localized enzymes are coloured dark green in the image. First, dihydroxyacetone phosphate (or glycerone phosphate) from glycolysis is used by the cytosolic enzyme glycerol-3-phosphate dehydrogenase [NAD(+)] to synthesize sn-glycerol 3-phosphate. Second, the mitochondrial outer membrane enzyme glycerol-3-phosphate acyltransferase esterifies an acyl-group to the sn-1 position of sn-glycerol 3-phosphate to form 1-acyl-sn-glycerol 3-phosphate (lysophosphatidic acid or LPA). Third, the enzyme 1-acyl-sn-glycerol-3-phosphate acyltransferase converts LPA into phosphatidic acid (PA or 1,2-diacyl-sn-glycerol 3-phosphate) by esterifying an acyl-group to the sn-2 position of the glycerol backbone. PA is then transferred to the inner mitochondrial membrane to continue cardiolipin synthesis. Fourth, magnesium-dependent phosphatidate cytidylyltransferase catalyzes the conversion of PA into CDP-diacylglycerol. Fifth, CDP-diacylglycerol--glycerol-3-phosphate 3-phosphatidyltransferase synthesizes phosphatidylglycerophosphate (PGP). Sixth, phosphatidylglycerophosphatase and protein-tyrosine phosphatase dephosphorylates PGP to form phosphatidylglycerol (PG). Last, cardiolipin synthase catalyzes the synthesis of cardiolipin by transferring a phosphatidyl group from a second CDP-diacylglycerol to PG. It requires a divalent metal cation cofactor.

References
PMID 3027100, PMID 3755721, PMID 3015943, PMID 1721057, PMID 16682971, PMID 16141072